One subsystem of EMBL GEMs Lactobacillus paracasei subsp paracasei JCM 8130, a genome-scale metabolic model of Lactobacillus paracasei subsp paracasei JCM 8130: 75 reactions and 32 genes.
The model file names no subsystems; reactions are grouped by the subsystem or pathway that their identifiers have in BiGG, VMH, KEGG or MetaCyc, so a group may be only a fragment of its pathway.

1. 2',3'-cyclic-nucleotide phosphodiesterase (UMP) (periplasm), EC 3.1.4.16
   2',3'-Cyclic UMP + H2O -> 3'-UMP + H+  (periplasm)
   Genes: WP_003660970.1

2. 3'-nucleotidase (UMP) (periplasm), EC 3.1.3.6
   3'-UMP + H2O -> Phosphate + Uridine  (periplasm)
   Genes: WP_003660970.1

3. 2',3'-cyclic-nucleotide phosphodiesterase (CMP) (periplasm), EC 3.1.4.16
   2',3'-Cyclic CMP + H2O -> 3'-cmp + H+  (periplasm)
   Genes: WP_003660970.1

4. 3'-nucleotidase (CMP) (periplasm), EC 3.1.3.6
   3'-cmp + H2O -> Cytidine + Phosphate  (periplasm)
   Genes: WP_003660970.1

5. 2',3'-cyclic-nucleotide phosphodiesterase (AMP) (periplasm), EC 3.1.4.16
   2',3'-Cyclic AMP + H2O -> 3'-AMP + H+  (periplasm)
   Genes: WP_003660970.1

6. 3'-nucleotidase (AMP) (periplasm), EC 3.1.3.6
   3'-AMP + H2O -> Adenosine + Phosphate  (periplasm)
   Genes: WP_003660970.1

7. 2',3'-cyclic-nucleotide phosphodiesterase (GMP) (periplasm), EC 3.1.4.16
   2',3'-Cyclic GMP + H2O -> 3'-GMP + H+  (periplasm)
   Genes: WP_003660970.1

8. 3'-nucleotidase (GMP) (periplasm), EC 3.1.3.6
   3'-GMP + H2O -> Guanosine + Phosphate  (periplasm)
   Genes: WP_003660970.1

9. Adenylate kinase, EC 2.7.4.3
   AMP + ATP <-> 2 ADP  (cytosol)
   Genes: WP_003659641.1

10. Cytosine deaminase, EC 3.5.4.1
   Cytosine + H+ + H2O -> Ammonium + Uracil  (cytosol)
   Genes: WP_003567109.1

11. Deoxyuridine phosphorylase, EC 2.4.2.4
   Deoxyuridine + Phosphate <-> 2-Deoxy-D-ribose 1-phosphate + Uracil  (cytosol)
   Genes: WP_003661902.1

12. Purine-nucleoside phosphorylase (Deoxyadenosine), EC 2.4.2.1
   Deoxyadenosine + Phosphate <-> 2-Deoxy-D-ribose 1-phosphate + Adenine  (cytosol)
   Genes: WP_003563103.1

13. Purine-nucleoside phosphorylase (Deoxyguanosine), EC 2.4.2.4
   Deoxyguanosine + Phosphate <-> 2-Deoxy-D-ribose 1-phosphate + Guanine  (cytosol)
   Genes: WP_003563103.1

14. Purine-nucleoside phosphorylase (Deoxyinosine), EC 2.4.2.4
   Deoxyinosine + Phosphate <-> 2-Deoxy-D-ribose 1-phosphate + Hypoxanthine  (cytosol)
   Genes: WP_003563103.1

15. Thymidine phosphorylase, EC 2.4.2.4
   Phosphate + Thymidine <-> 2-Deoxy-D-ribose 1-phosphate + Thymine  (cytosol)
   Genes: WP_003661902.1

16. Hypoxanthine phosphoribosyltransferase (Hypoxanthine), EC 2.4.2.8
   Hypoxanthine + 5-Phospho-alpha-D-ribose 1-diphosphate -> IMP + Diphosphate  (cytosol)
   Genes: WP_003567626.1

17. Purine-nucleoside phosphorylase (Inosine), EC 2.4.2.15
   Inosine + Phosphate <-> Hypoxanthine + Alpha-D-Ribose 1-phosphate  (cytosol)
   Genes: WP_003563103.1

18. Purine-nucleoside phosphorylase (Adenosine), EC 2.4.2.1
   Adenosine + Phosphate <-> Adenine + Alpha-D-Ribose 1-phosphate  (cytosol)
   Genes: WP_003563103.1

19. Adenine phosphoribosyltransferase, EC 2.4.2.8
   Adenine + 5-Phospho-alpha-D-ribose 1-diphosphate -> AMP + Diphosphate  (cytosol)
   Genes: WP_003565731.1 or WP_003567724.1

20. Purine-nucleoside phosphorylase (Guanosine), EC 2.4.2.15
   Guanosine + Phosphate <-> Guanine + Alpha-D-Ribose 1-phosphate  (cytosol)
   Genes: WP_003563103.1

21. Guanine deaminase, EC 3.5.4.3
   Guanine + H+ + H2O -> Ammonium + Xanthine  (cytosol)
   Genes: WP_003569926.1

22. Purine-nucleoside phosphorylase (Xanthosine), EC 2.4.2.1
   Phosphate + Xanthosine <-> Alpha-D-Ribose 1-phosphate + Xanthine  (cytosol)
   Genes: WP_003563103.1

23. Pyrimidine-nucleoside phosphorylase (uracil), EC 2.4.2.3
   Phosphate + Uridine <-> Alpha-D-Ribose 1-phosphate + Uracil  (cytosol)
   Genes: WP_003661902.1

24. Uracil phosphoribosyltransferase, EC 2.4.2.9
   5-Phospho-alpha-D-ribose 1-diphosphate + Uracil -> Diphosphate + UMP  (cytosol)
   Genes: WP_003564957.1 or WP_003565527.1

25. 5'-nucleotidase (UMP), EC 3.1.3.5
   H2O + UMP -> Phosphate + Uridine  (cytosol)
   Genes: WP_003566798.1 or WP_003660970.1

26. Uridine kinase  ATPUridine, EC 2.7.1.48
   ATP + Uridine -> ADP + H+ + UMP  (cytosol)
   Genes: WP_003575382.1

27. UMP kinase, EC 2.7.4.4
   ATP + UMP <-> ADP + UDP  (cytosol)
   Genes: WP_003565355.1 or WP_003565806.1

28. Uridine kinase (GTP:Uridine), EC 2.7.1.48
   GTP + Uridine -> GDP + H+ + UMP  (cytosol)
   Genes: WP_003575382.1

29. Xanthine phosphoribosyltransferase, EC 2.4.2.8
   5-Phospho-alpha-D-ribose 1-diphosphate + Xanthine -> Diphosphate + Xanthosine 5'-phosphate  (cytosol)
   Genes: WP_011674403.1

30. 5'-nucleotidase (XMP), EC 3.1.3.5
   H2O + Xanthosine 5'-phosphate -> Phosphate + Xanthosine  (cytosol)
   Genes: WP_003660970.1

31. Guanine phosphoribosyltransferase, EC 2.4.2.8
   Guanine + 5-Phospho-alpha-D-ribose 1-diphosphate -> GMP + Diphosphate  (cytosol)
   Genes: WP_003565731.1 or WP_003567626.1 or WP_003567724.1

32. Guanylate kinase (GMP:ATP), EC 2.7.4.8
   ATP + GMP <-> ADP + GDP  (cytosol)
   Genes: WP_003564691.1 or WP_003662762.1

33. 5'-nucleotidase (GMP), EC 3.1.3.5
   GMP + H2O -> Guanosine + Phosphate  (cytosol)
   Genes: WP_003660970.1

34. Cytidylate kinase (CMP), EC 2.7.4.25
   ATP + CMP <-> ADP + CDP  (cytosol)
   Genes: WP_003565355.1

35. Nucleoside-diphosphate kinase (ATP:CDP), EC 2.7.4.6
   ATP + CDP <-> ADP + CTP  (cytosol)
   Genes: WP_003563911.1

36. Nucleoside-triphosphatase (CTP), EC 3.6.1.5
   CTP + H2O -> CDP + H+ + Phosphate  (cytosol)
   Genes: WP_003660704.1

37. Ribonucleoside-diphosphate reductase (CDP), EC 1.17.4.1
   CDP + Reduced thioredoxin -> DCDP + H2O + Oxidized thioredoxin  (cytosol)
   Genes: WP_003565551.1 and WP_003565553.1

38. Cytidylate kinase (dCMP), EC 2.7.4.25
   ATP + DCMP <-> ADP + DCDP  (cytosol)
   Genes: WP_003565355.1

39. Nucleoside-diphosphate kinase (ATP:dCDP), EC 2.7.4.6
   ATP + DCDP <-> ADP + DCTP  (cytosol)
   Genes: WP_003563911.1

40. Ribonucleoside triphosphate reductase  CTP, EC 1.17.4.2
   CTP + Reduced thioredoxin -> DCTP + H2O + Oxidized thioredoxin  (cytosol)
   Genes: WP_003573004.1

41. Deoxyadenylate kinase, EC 2.7.4.3
   ATP + DAMP <-> ADP + DADP  (cytosol)
   Genes: WP_003570288.1 or WP_003659641.1

42. Nucleoside-diphosphate kinase (ATP:dADP), EC 2.7.4.6
   ATP + DADP <-> ADP + DATP  (cytosol)
   Genes: WP_003563911.1

43. Deoxyguanylate kinase (dGMP:ATP), EC 2.7.4.8
   ATP + DGMP <-> ADP + DGDP  (cytosol)
   Genes: WP_003564691.1 or WP_003662762.1

44. Nucleoside-diphosphate kinase (ATP:dGDP), EC 2.7.4.6
   ATP + DGDP <-> ADP + DGTP  (cytosol)
   Genes: WP_003563911.1

45. Nucleoside-diphosphate kinase (ATP:GDP), EC 2.7.4.6
   ATP + GDP <-> ADP + GTP  (cytosol)
   Genes: WP_003563911.1

46. Nucleoside-diphosphate kinase (ATP:UDP), EC 2.7.4.6
   ATP + UDP <-> ADP + UTP  (cytosol)
   Genes: WP_003563911.1

47. Ribonucleoside triphosphate reductase  UTP, EC 1.17.4.2
   Reduced thioredoxin + UTP -> DUTP + H2O + Oxidized thioredoxin  (cytosol)
   Genes: WP_003573004.1

48. DUTP diphosphatase, EC 3.6.1.23
   DUTP + H2O -> DUMP + H+ + Diphosphate  (cytosol)
   Genes: WP_003567256.1

49. 5'-nucleotidase (dUMP), EC 3.1.3.89
   DUMP + H2O -> Deoxyuridine + Phosphate  (cytosol)
   Genes: WP_003566798.1 or WP_003660970.1

50. Deoxyuridine kinase (ATP:Deoxyuridine), EC 2.7.1.21
   ATP + Deoxyuridine -> ADP + DUMP + H+  (cytosol)
   Genes: WP_003564944.1

51. Thymidylate synthase, EC 2.1.1.45
   DUMP + 5,10-Methylenetetrahydrofolate -> 7,8-Dihydrofolate + DTMP  (cytosol)
   Genes: WP_016365569.1

52. DTMP kinase, EC 2.7.4.9
   ATP + DTMP <-> ADP + DTDP  (cytosol)
   Genes: WP_016365525.1

53. Nucleoside-diphosphate kinase (ATP:dTDP), EC 2.7.4.6
   ATP + DTDP <-> ADP + DTTP  (cytosol)
   Genes: WP_003563911.1

54. 5'-nucleotidase (dTMP), EC 3.1.3.89
   DTMP + H2O -> Phosphate + Thymidine  (cytosol)
   Genes: WP_003566798.1 or WP_003660970.1

55. Thymidine kinase (ATP:thymidine), EC 2.7.1.21
   ATP + Thymidine -> ADP + DTMP + H+  (cytosol)
   Genes: WP_003564944.1

56. Uridylate kinase (dUMP), EC 2.7.4.9
   ATP + DUMP <-> ADP + DUDP  (cytosol)
   Genes: WP_003565355.1 or WP_003565806.1 or WP_016365525.1

57. Nucleoside-diphosphate kinase (ATP:dUDP), EC 2.7.4.6
   ATP + DUDP <-> ADP + DUTP  (cytosol)
   Genes: WP_003563911.1

58. Nicotinate-nucleotide adenylyltransferase, EC 2.7.7.18
   ATP + H+ + Nicotinate D-ribonucleotide <-> Deamino-NAD+ + Diphosphate  (cytosol)
   Genes: WP_003660637.1

59. 5'-nucleotidase (dCMP), EC 3.1.3.89
   DCMP + H2O -> Deoxycytidine + Phosphate  (cytosol)
   Genes: WP_003660970.1

60. Deoxycytidine deaminase, EC 3.5.4.5
   Deoxycytidine + H+ + H2O -> Deoxyuridine + Ammonium  (cytosol)
   Genes: WP_003570376.1

61. 5'-nucleotidase (CMP), EC 3.1.3.91
   CMP + H2O -> Cytidine + Phosphate  (cytosol)
   Genes: WP_003660970.1

62. Cytidine deaminase, EC 3.5.4.5
   Cytidine + H+ + H2O -> Ammonium + Uridine  (cytosol)
   Genes: WP_003570376.1

63. ATP:cytidine 5'-phosphotransferase, EC 2.7.1.48
   ATP + Cytidine -> ADP + CMP + H+  (cytosol)
   Genes: WP_003575382.1

64. Cytidine kinase (GTP), EC 2.7.1.48
   Cytidine + GTP -> CMP + GDP + H+  (cytosol)
   Genes: WP_003575382.1

65. 5'-nucleotidase (dAMP), EC 3.1.3.89
   DAMP + H2O -> Deoxyadenosine + Phosphate  (cytosol)
   Genes: WP_003660970.1

66. Deoxyadenosine deaminase, EC 3.5.4.4
   Deoxyadenosine + H+ + H2O -> Deoxyinosine + Ammonium  (cytosol)
   Genes: WP_003661901.1

67. 5'-nucleotidase (AMP), EC 3.1.3.5
   AMP + H2O -> Adenosine + Phosphate  (cytosol)
   Genes: WP_003660970.1

68. Adenosine deaminase, EC 3.5.4.4
   Adenosine + H+ + H2O -> Inosine + Ammonium  (cytosol)
   Genes: WP_003661901.1

69. Adenosine kinase, EC 2.7.1.74
   Adenosine + ATP -> ADP + AMP + H+  (cytosol)
   Genes: WP_003565046.1

70. 5'-nucleotidase (dGMP), EC 3.1.3.89
   DGMP + H2O -> Deoxyguanosine + Phosphate  (cytosol)
   Genes: WP_003660970.1

71. Nucleoside-triphosphatase (ITP), EC 3.6.1.5
   H2O + ITP -> H+ + IDP + Phosphate  (cytosol)
   Genes: WP_003660704.1

72. Nucleoside-triphosphatase (GTP), EC 3.6.5.6
   GTP + H2O -> GDP + H+ + Phosphate  (cytosol)
   Genes: WP_003660704.1

73. Ribonucleoside-diphosphate reductase (GDP), EC 1.17.4.1
   GDP + Reduced thioredoxin -> DGDP + H2O + Oxidized thioredoxin  (cytosol)
   Genes: WP_003565551.1 and WP_003565553.1

74. Ribonucleoside triphosphate reductase  ATP, EC 1.17.4.2
   ATP + Reduced thioredoxin -> DATP + H2O + Oxidized thioredoxin  (cytosol)
   Genes: WP_003573004.1

75. Ribonucleoside triphosphate reductase  GTP, EC 1.17.4.2
   GTP + Reduced thioredoxin -> DGTP + H2O + Oxidized thioredoxin  (cytosol)
   Genes: WP_003573004.1

Subsystem: Nucleotide Salvage Pathway